unknown_taxon_SEED_model (freiburgermsu/CommScores): Reactions with no subsystem (part 1 of 4)
Organism: an organism or community that the file does not name
389 reactions and 522 genes.

1. FACOAL160(ISO) (rxn05250_c0), EC 6.2.1.3
   ATP + CoA + fa6 => PPi + AMP + fa6coa  (cytosol)
   Genes: LA_S10_assembly.RAST.CDS.1558 or LA_S10_assembly.RAST.CDS.1558_mRNA

2. isohexadecanoyl-glycerol-3-phosphate O-acyltransferase (rxn10210_c0), EC 2.3.1.15
   Glycerol-3-phosphate + fa6coa => CoA + 1-isohexadecanoyl-sn-glycerol 3-phosphate  (cytosol)
   Genes: LA_S10_assembly.RAST.CDS.3688 or LA_S10_assembly.RAST.CDS.3688_mRNA

3. Acyl carrier protein acetyltransferase (rxn05457_c0)
   CoA + Myristoyl-ACP <=> Myristoyl-CoA + ACP  (cytosol)
   Genes: LA_S10_assembly.RAST.CDS.3481 or LA_S10_assembly.RAST.CDS.3481_mRNA or LA_S10_assembly.RAST.CDS.434 or LA_S10_assembly.RAST.CDS.434_mRNA

4. myristoyl CoA hydrolase (rxn08441_c0), EC 3.1.2.2
   H2O + Myristoyl-CoA => CoA + H+ + Myristic acid  (cytosol)
   Genes: LA_S10_assembly.RAST.CDS.1066 or LA_S10_assembly.RAST.CDS.1066_mRNA

5. Lysophospholipase L2 (2-acylglycerophosphoethanolamine, n-C14:0) (rxn08839_c0), EC 3.1.1.5
   H2O + 2-Acyl-sn-glycero-3-phosphoethanolamine tetradecanoyl <=> H+ + Glycerophosphoethanolamine + Myristic acid  (cytosol)
   Genes: LA_S10_assembly.RAST.CDS.98 or (LA_S10_assembly.RAST.CDS.3932 or LA_S10_assembly.RAST.CDS.3932_mRNA)

6. Lysophospholipase L1 (2-acylglycerophosphoethanolamine, n-C16:1) (periplasm) (rxn08807_c0), EC 3.1.1.5
   H2O + 1-Acyl-sn-glycero-3-phosphoethanolamine hexadec-9-enoyl <=> H+ + Glycerophosphoethanolamine + hexadecenoate  (cytosol)
   Genes: LA_S10_assembly.RAST.CDS.98 or (LA_S10_assembly.RAST.CDS.3932 or LA_S10_assembly.RAST.CDS.3932_mRNA)

7. Lysophospholipase L2 (2-acylglycerophosphoethanolamine, n-C12:0) (rxn08838_c0), EC 3.1.1.5
   H2O + 2-Acyl-sn-glycero-3-phosphoethanolamine dodecanoyl <=> H+ + Glycerophosphoethanolamine + ddca  (cytosol)
   Genes: LA_S10_assembly.RAST.CDS.98 or (LA_S10_assembly.RAST.CDS.3932 or LA_S10_assembly.RAST.CDS.3932_mRNA)

8. Lysophospholipase L1 (2-acylglycerophosphoethanolamine, n-C18:1) (periplasm) (rxn08809_c0), EC 3.1.1.5
   H2O + L-2-Lysophosphatidylethanolamine <=> H+ + Glycerophosphoethanolamine + octadecenoate  (cytosol)
   Genes: LA_S10_assembly.RAST.CDS.98 or (LA_S10_assembly.RAST.CDS.3932 or LA_S10_assembly.RAST.CDS.3932_mRNA)

9. Lysophospholipase L2 (2-acylglycerophosphoethanolamine, n-C16:0) (rxn08841_c0), EC 3.1.1.5
   H2O + 2-Acyl-sn-glycero-3-phosphoethanolamine (n-C16:0) <=> H+ + Palmitate + Glycerophosphoethanolamine  (cytosol)
   Genes: LA_S10_assembly.RAST.CDS.98 or (LA_S10_assembly.RAST.CDS.3932 or LA_S10_assembly.RAST.CDS.3932_mRNA)

10. Lysophospholipase L1 (2-acylglycerophosphotidate, n-C16:0) (periplasm) (rxn08799_c0), EC 3.1.1.5
   H2O + 1-hexadecanoyl-sn-glycerol 3-phosphate <=> 2 H+ + Glycerol-3-phosphate + Palmitate  (cytosol)
   Genes: LA_S10_assembly.RAST.CDS.98 or (LA_S10_assembly.RAST.CDS.3932 or LA_S10_assembly.RAST.CDS.3932_mRNA)

11. isopentadecanoyl-CDPdiacylglycerol:sn-glycerol-3-phosphate 3-phosphatidyltransferase (rxn10262_c0), EC 2.7.8.5
   Glycerol-3-phosphate + CDP-1,2-diisopentadecanoylglycerol <=> CMP + Diisopentadecanoylphosphatidylglycerophosphate  (cytosol)
   Genes: LA_S10_assembly.RAST.CDS.1432 or LA_S10_assembly.RAST.CDS.1432_mRNA

12. isopentadecanoyl-Phosphatidylglycerophosphate phosphohydrolase (rxn10268_c0), EC 3.1.3.27
   H2O + Diisopentadecanoylphosphatidylglycerophosphate => Phosphate + H+ + Diisopentadecanoylphosphatidylglycerol  (cytosol)
   Genes: LA_S10_assembly.RAST.CDS.1679 or LA_S10_assembly.RAST.CDS.1679_mRNA

13. anteisopentadecanoyl-glycerol-3-phosphate O-acyltransferase (rxn10209_c0), EC 2.3.1.15
   Glycerol-3-phosphate + fa4coa => CoA + 1-anteisopentadecanoyl-sn-glycerol 3-phosphate  (cytosol)
   Genes: LA_S10_assembly.RAST.CDS.3688 or LA_S10_assembly.RAST.CDS.3688_mRNA

14. isoheptadecanoyl-glycerol-3-phosphate O-acyltransferase (rxn10205_c0), EC 2.3.1.15
   Glycerol-3-phosphate + fa11coa => CoA + 1-isoheptadecanoyl-sn-glycerol 3-phosphate  (cytosol)
   Genes: LA_S10_assembly.RAST.CDS.3688 or LA_S10_assembly.RAST.CDS.3688_mRNA

15. Lysophospholipase L2 (2-acylglycerophosphotidate, n-C12:0) (rxn08817_c0), EC 3.1.1.5
   H2O + 2-dodecanoyl-sn-glycerol 3-phosphate <=> 2 H+ + Glycerol-3-phosphate + ddca  (cytosol)
   Genes: LA_S10_assembly.RAST.CDS.98 or (LA_S10_assembly.RAST.CDS.3932 or LA_S10_assembly.RAST.CDS.3932_mRNA)

16. Lysophospholipase L1 (2-acylglycerophosphotidate, n-C12:0) (periplasm) (rxn08796_c0), EC 3.1.1.5
   H2O + 1-dodecanoyl-sn-glycerol 3-phosphate <=> H+ + Glycerol-3-phosphate + ddca  (cytosol)
   Genes: LA_S10_assembly.RAST.CDS.98 or (LA_S10_assembly.RAST.CDS.3932 or LA_S10_assembly.RAST.CDS.3932_mRNA)

17. Lysophospholipase L2 (2-acylglycerophosphotidate, n-C18:1) (rxn08823_c0), EC 3.1.1.5
   H2O + 2-octadec-11-enoyl-sn-glycerol 3-phosphate <=> 2 H+ + Glycerol-3-phosphate + octadecenoate  (cytosol)
   Genes: LA_S10_assembly.RAST.CDS.98 or (LA_S10_assembly.RAST.CDS.3932 or LA_S10_assembly.RAST.CDS.3932_mRNA)

18. Lysophospholipase L1 (2-acylglycerophosphotidate, n-C18:1) (periplasm) (rxn08802_c0), EC 3.1.1.5
   H2O + 1-octadec-11-enoyl-sn-glycerol 3-phosphate <=> 2 H+ + Glycerol-3-phosphate + octadecenoate  (cytosol)
   Genes: LA_S10_assembly.RAST.CDS.98 or (LA_S10_assembly.RAST.CDS.3932 or LA_S10_assembly.RAST.CDS.3932_mRNA)

19. anteisopentadecanoyl-CDPdiacylglycerol:sn-glycerol-3-phosphate 3-phosphatidyltransferase (rxn10263_c0), EC 2.7.8.5
   Glycerol-3-phosphate + CDP-1,2-dianteisopentadecanoylglycerol <=> CMP + Dianteisopentadecanoylphosphatidylglycerophosphate  (cytosol)
   Genes: LA_S10_assembly.RAST.CDS.1432 or LA_S10_assembly.RAST.CDS.1432_mRNA

20. anteisopentadecanoyl-Phosphatidylglycerophosphate phosphohydrolase (rxn10269_c0), EC 3.1.3.27
   H2O + Dianteisopentadecanoylphosphatidylglycerophosphate => Phosphate + H+ + Dianteisopentadecanoylphosphatidylglycerol  (cytosol)
   Genes: LA_S10_assembly.RAST.CDS.1679 or LA_S10_assembly.RAST.CDS.1679_mRNA

21. glycerol-3-phosphate acyltransferase (C18:0) (rxn08551_c0), EC 2.3.1.15
   H+ + Glycerol-3-phosphate + Octadecanoyl-ACP => ACP + 1-octadecanoyl-sn-glycerol 3-phosphate  (cytosol)
   Genes: LA_S10_assembly.RAST.CDS.3688 or LA_S10_assembly.RAST.CDS.3688_mRNA

22. acyl-[acyl-carrier-protein] synthetase  (n-C16:1) (rxn08017_c0), EC 6.2.1.20
   ATP + ACP + hexadecenoate => PPi + AMP + 2 H+ + Hexadecenoyl-ACP  (cytosol)
   Genes: LA_S10_assembly.RAST.CDS.2710 or ((LA_S10_assembly.RAST.CDS.3601 or LA_S10_assembly.RAST.CDS.3601_mRNA or LA_S10_assembly.RAST.CDS.3602 or LA_S10_assembly.RAST.CDS.3602_mRNA or LA_S10_assembly.RAST.CDS.432 or LA_S10_assembly.RAST.CDS.432_mRNA) and LA_S10_assembly.RAST.CDS.2710)

23. glycerol-3-phosphate acyltransferase (C16:1) (rxn08550_c0), EC 2.3.1.15
   2 H+ + Glycerol-3-phosphate + Hexadecenoyl-ACP => ACP + 1-hexadec-9-enoyl-sn-glycerol 3-phosphate  (cytosol)
   Genes: LA_S10_assembly.RAST.CDS.3688 or LA_S10_assembly.RAST.CDS.3688_mRNA

24. palmitate acyl carrier protein ligase (rxn08016_c0), EC 6.2.1.20
   ATP + Palmitate + ACP => PPi + AMP + 2 H+ + Palmitoyl-ACP  (cytosol)
   Genes: LA_S10_assembly.RAST.CDS.2710 or LA_S10_assembly.RAST.CDS.2710

25. glycerol-3-phosphate acyltransferase (C16:0) (rxn08549_c0), EC 2.3.1.15
   2 H+ + Glycerol-3-phosphate + Palmitoyl-ACP => ACP + 1-hexadecanoyl-sn-glycerol 3-phosphate  (cytosol)
   Genes: (LA_S10_assembly.RAST.CDS.3688 or LA_S10_assembly.RAST.CDS.3688_mRNA) or (LA_S10_assembly.RAST.CDS.3601 or LA_S10_assembly.RAST.CDS.3601_mRNA or LA_S10_assembly.RAST.CDS.3602 or LA_S10_assembly.RAST.CDS.3602_mRNA or LA_S10_assembly.RAST.CDS.432 or LA_S10_assembly.RAST.CDS.432_mRNA)

26. acyl-[acyl-carrier-protein] synthetase  (n-C8:0) (rxn08022_c0), EC 6.2.1.20, 6.2.1.47
   ATP + octanoate + ACP => PPi + AMP + H+ + Octanoyl-ACP  (cytosol)
   Genes: LA_S10_assembly.RAST.CDS.2710 or LA_S10_assembly.RAST.CDS.2710

27. laurate acyl carrier protein ligase (rxn08020_c0), EC 6.2.1.20
   ATP + ddca + ACP => PPi + AMP + H+ + Dodecanoyl-ACP  (cytosol)
   Genes: LA_S10_assembly.RAST.CDS.2710 and (LA_S10_assembly.RAST.CDS.3601 or LA_S10_assembly.RAST.CDS.3601_mRNA or LA_S10_assembly.RAST.CDS.3602 or LA_S10_assembly.RAST.CDS.3602_mRNA or LA_S10_assembly.RAST.CDS.432 or LA_S10_assembly.RAST.CDS.432_mRNA) and LA_S10_assembly.RAST.CDS.2710

28. glycerol-3-phosphate acyltransferase (C12:0) (rxn08546_c0), EC 2.3.1.15
   Glycerol-3-phosphate + Dodecanoyl-ACP => ACP + 1-dodecanoyl-sn-glycerol 3-phosphate  (cytosol)
   Genes: (LA_S10_assembly.RAST.CDS.3601 or LA_S10_assembly.RAST.CDS.3601_mRNA or LA_S10_assembly.RAST.CDS.3602 or LA_S10_assembly.RAST.CDS.3602_mRNA or LA_S10_assembly.RAST.CDS.432 or LA_S10_assembly.RAST.CDS.432_mRNA) and (LA_S10_assembly.RAST.CDS.3688 or LA_S10_assembly.RAST.CDS.3688_mRNA)

29. acyl-[acyl-carrier-protein] synthetase  (n-C14:1) (rxn08015_c0), EC 6.2.1.20
   ATP + ACP + tetradecenoate => PPi + AMP + 2 H+ + Tetradecenoyl-ACP  (cytosol)
   Genes: LA_S10_assembly.RAST.CDS.3601 or LA_S10_assembly.RAST.CDS.3601_mRNA or LA_S10_assembly.RAST.CDS.3602 or LA_S10_assembly.RAST.CDS.3602_mRNA or LA_S10_assembly.RAST.CDS.432 or LA_S10_assembly.RAST.CDS.432_mRNA

30. glycerol-3-phosphate acyltransferase (C14:1) (rxn08548_c0), EC 2.3.1.15
   2 H+ + Glycerol-3-phosphate + Tetradecenoyl-ACP => ACP + 1-tetradec-7-enoyl-sn-glycerol 3-phosphate  (cytosol)
   Genes: (LA_S10_assembly.RAST.CDS.3688 or LA_S10_assembly.RAST.CDS.3688_mRNA) or (LA_S10_assembly.RAST.CDS.3601 or LA_S10_assembly.RAST.CDS.3601_mRNA or LA_S10_assembly.RAST.CDS.3602 or LA_S10_assembly.RAST.CDS.3602_mRNA or LA_S10_assembly.RAST.CDS.432 or LA_S10_assembly.RAST.CDS.432_mRNA)

31. GramNegativeBiomass (bio1)
   0.0121667 DNA + 0.544167 Protein + 0.191167 mRNA + 0.00160004 CoA + 0.00160004 ACP + 0.00160004 NAD + 0.00160004 NADP + 0.00160004 K+ + 0.00160004 Mg + 0.00160004 fe3 + 0.00160004 Ca2+ + 0.00160004 Cl- + 0.00160004 Co2+ + 0.00160004 Cu2+ + 0.00160004 FAD + 0.00160004 Fe2+ + 0.00160004 Mn2+ + 0.00160004 Sulfate + 0.00160004 Zn2+ + 0.00160004 Pyridoxal phosphate + 0.00160004 Riboflavin + 0.00160004 S-Adenosyl-L-methionine + 0.00160004 10-Formyltetrahydrofolate + 0.00160004 Tetrahydrofolate + 0.00160004 5-Methyltetrahydrofolate + 0.00160004 GSH + 0.00160004 Heme + 0.00160004 Siroheme + 0.00160004 Spermidine + 0.00160004 Putrescine + 0.00160004 TPP + 0.00160004 Ubiquinone-8 + 0.00160004 2-Demethylmenaquinone 8 + 0.00160004 Menaquinone 8 + 0.00160004 Calomide + 0.0248035 Stearoylcardiolipin (B. subtilis) + 0.0248035 Phosphatidylglycerol dioctadecanoyl + 0.0248035 phosphatidylethanolamine dioctadecanoyl + 0.0320793 Lauroyl-KDO2-lipid IV(A) + 0.0320793 Bactoprenyl diphosphate + 0.0320793 Peptidoglycan polymer (n subunits) + 40 ATP + 40 H2O => 0.00160004 apo-ACP + 39.9984 Phosphate + 0.00160004 Dimethylbenzimidazole + 0.00160004 Cobinamide + 0.0320793 Peptidoglycan polymer (n-1 subunits) + 40 ADP + 40 H+ + Biomass  (cytosol)

32. Peptidoglycan subunit synthesis (rxn10199_c0)
   Undecaprenyl-diphospho-N-acetylmuramoyl--N-acetylglucosamine-L-ala-D-glu-meso-2-6-diaminopimeloyl-D-ala-D-ala + Peptidoglycan polymer (n-1 subunits) <=> Bactoprenyl diphosphate + Peptidoglycan polymer (n subunits)  (cytosol)
   Genes: LA_S10_assembly.RAST.CDS.1897 or LA_S10_assembly.RAST.CDS.3520

33. Lysophospholipase L1 (2-acylglycerophosphotidate, n-C14:1) (periplasm) (rxn08798_c0), EC 3.1.1.5
   H2O + 1-tetradec-7-enoyl-sn-glycerol 3-phosphate => 2 H+ + Glycerol-3-phosphate + tetradecenoate  (cytosol)
   Genes: LA_S10_assembly.RAST.CDS.98 or (LA_S10_assembly.RAST.CDS.3932 or LA_S10_assembly.RAST.CDS.3932_mRNA)

34. Phosphatidylglycerol synthase (n-C16:0) (rxn09111_c0), EC 2.7.8.5
   Glycerol-3-phosphate + CDP-1,2-dihexadecanoylglycerol <=> CMP + Phosphatidylglycerophosphate dihexadecanoyl  (cytosol)
   Genes: LA_S10_assembly.RAST.CDS.1432 or LA_S10_assembly.RAST.CDS.1432_mRNA

35. phosphatidylglycerol phosphate phosphatase (n-C16:0) (rxn09104_c0), EC 3.1.3.27
   H2O + Phosphatidylglycerophosphate dihexadecanoyl => Phosphate + H+ + Phosphatidylglycerol dihexadecanoyl  (cytosol)
   Genes: LA_S10_assembly.RAST.CDS.1679 or LA_S10_assembly.RAST.CDS.1679_mRNA

36. apolipoprotein N-acyltransferase (phosphatidylglycerol, periplasm) (rxn08120_c0)
   applipoprotein + Phosphatidylglycerol dihexadecanoyl <=> H+ + Lipoprotein + 2-Acyl-sn-glycero-3-phosphoglycerol hexadecanoyl  (cytosol)
   Genes: LA_S10_assembly.RAST.CDS.845

37. apolipoprotein N-acyltransferase (phosphatidylethanolamine, periplasm) (rxn08119_c0)
   applipoprotein + phosphatidylethanolamine dihexadecanoyl <=> H+ + Lipoprotein + 2-Acyl-sn-glycero-3-phosphoethanolamine (n-C16:0)  (cytosol)
   Genes: LA_S10_assembly.RAST.CDS.845

38. 2-acyl-glycerophospho-ethanolamine acyltransferase (n-C16:0) (rxn07949_c0), EC 2.3.1.40
   ATP + Palmitate + 2-Acyl-sn-glycero-3-phosphoethanolamine (n-C16:0) => PPi + AMP + H+ + phosphatidylethanolamine dihexadecanoyl  (cytosol)
   Genes: LA_S10_assembly.RAST.CDS.2710 or LA_S10_assembly.RAST.CDS.2710

39. 2-acyl-glycerophospho-glycerol acyltransferase (n-C16:0) (rxn07963_c0), EC 2.3.1.40
   ATP + Palmitate + 2-Acyl-sn-glycero-3-phosphoglycerol hexadecanoyl => PPi + AMP + H+ + Phosphatidylglycerol dihexadecanoyl  (cytosol)
   Genes: LA_S10_assembly.RAST.CDS.2710 or LA_S10_assembly.RAST.CDS.2710

40. Lysophospholipase L2 (2-acylglycerophosphoglycerol, n-C16:0) (rxn08848_c0), EC 3.1.1.5
   H2O + 2-Acyl-sn-glycero-3-phosphoglycerol hexadecanoyl <=> H+ + Palmitate + Glycerophosphoglycerol  (cytosol)
   Genes: LA_S10_assembly.RAST.CDS.98 or (LA_S10_assembly.RAST.CDS.3932 or LA_S10_assembly.RAST.CDS.3932_mRNA)

41. Lysophospholipase L2 (2-acylglycerophosphotidate, n-C16:0) (rxn08820_c0), EC 3.1.1.5
   H2O + 2-hexadecanoyl-sn-glycerol 3-phosphate <=> 2 H+ + Glycerol-3-phosphate + Palmitate  (cytosol)
   Genes: LA_S10_assembly.RAST.CDS.98 or (LA_S10_assembly.RAST.CDS.3932 or LA_S10_assembly.RAST.CDS.3932_mRNA)

42. Phosphatidylglycerol synthase (n-C18:1) (rxn09114_c0), EC 2.7.8.5
   Glycerol-3-phosphate + CDP-1,2-dioctadec-11-enoylglycerol <=> CMP + Phosphatidylglycerophosphate dioctadec-11-enoyl  (cytosol)
   Genes: LA_S10_assembly.RAST.CDS.1432 or LA_S10_assembly.RAST.CDS.1432_mRNA

43. phosphatidylglycerol phosphate phosphatase (n-C18:1) (rxn09107_c0), EC 3.1.3.27
   H2O + Phosphatidylglycerophosphate dioctadec-11-enoyl => Phosphate + H+ + Phosphatidylglycerol dioctadec-11-enoyl  (cytosol)
   Genes: LA_S10_assembly.RAST.CDS.1679 or LA_S10_assembly.RAST.CDS.1679_mRNA

44. Lysophospholipase L2 (2-acylglycerophosphotidate, n-C18:0) (rxn08822_c0), EC 3.1.1.5
   H2O + 2-octadecanoyl-sn-glycerol 3-phosphate <=> 2 H+ + Glycerol-3-phosphate + ocdca  (cytosol)
   Genes: LA_S10_assembly.RAST.CDS.98 or (LA_S10_assembly.RAST.CDS.3932 or LA_S10_assembly.RAST.CDS.3932_mRNA)

45. isopentadecanoyl-glycerol-3-phosphate O-acyltransferase (rxn10208_c0), EC 2.3.1.15
   Glycerol-3-phosphate + fa3coa => CoA + 1-isopentadecanoyl-sn-glycerol 3-phosphate  (cytosol)
   Genes: LA_S10_assembly.RAST.CDS.3688 or LA_S10_assembly.RAST.CDS.3688_mRNA

46. Lysophospholipase L1 (2-acylglycerophosphotidate, n-C18:0) (periplasm) (rxn08801_c0), EC 3.1.1.5
   H2O + 1-octadecanoyl-sn-glycerol 3-phosphate <=> H+ + Glycerol-3-phosphate + ocdca  (cytosol)
   Genes: LA_S10_assembly.RAST.CDS.98 or (LA_S10_assembly.RAST.CDS.3932 or LA_S10_assembly.RAST.CDS.3932_mRNA)

47. isohexadecanoyl-CDPdiacylglycerol:sn-glycerol-3-phosphate 3-phosphatidyltransferase (rxn10264_c0), EC 2.7.8.5
   Glycerol-3-phosphate + CDP-1,2-diisohexadecanoylglycerol <=> CMP + Diisohexadecanoylphosphatidylglycerophosphate  (cytosol)
   Genes: LA_S10_assembly.RAST.CDS.1432 or LA_S10_assembly.RAST.CDS.1432_mRNA

48. isohexadecanoyl-Phosphatidylglycerophosphate phosphohydrolase (rxn10270_c0), EC 3.1.3.27
   H2O + Diisohexadecanoylphosphatidylglycerophosphate => Phosphate + H+ + Diisohexadecanoylphosphatidylglycerol  (cytosol)
   Genes: LA_S10_assembly.RAST.CDS.1679 or LA_S10_assembly.RAST.CDS.1679_mRNA

49. Lysophospholipase L2 (2-acylglycerophosphotidate, n-C16:1) (rxn08821_c0), EC 3.1.1.5
   H2O + 2-hexadec-9-enoyl-sn-glycerol 3-phosphate <=> 2 H+ + Glycerol-3-phosphate + hexadecenoate  (cytosol)
   Genes: LA_S10_assembly.RAST.CDS.98 or (LA_S10_assembly.RAST.CDS.3932 or LA_S10_assembly.RAST.CDS.3932_mRNA)

50. glycerol-3-phosphate dehydrogenase (menaquinone-8) (rxn08557_c0), EC 1.1.99.5
   Glycerol-3-phosphate + Menaquinone 8 => Glycerone-phosphate + Menaquinol 8  (cytosol)
   Genes: (LA_S10_assembly.RAST.CDS.3584 or LA_S10_assembly.RAST.CDS.3584_mRNA) or ((LA_S10_assembly.RAST.CDS.2348 or LA_S10_assembly.RAST.CDS.2348_mRNA) and (LA_S10_assembly.RAST.CDS.2347 or LA_S10_assembly.RAST.CDS.2347_mRNA))

51. Glycerone phosphate phosphohydrolase (alkaline optimum) (rxn00743_c0), EC 3.1.3.1, 3.1.3.2
   H2O + Glycerone-phosphate => Phosphate + Glycerone  (cytosol)
   Genes: LA_S10_assembly.RAST.CDS.1135 or LA_S10_assembly.RAST.CDS.1135_mRNA

52. fumarate reductase (rxn08527_c0), EC 1.3.99.1
   Fumarate + Menaquinol 8 <=> Succinate + Menaquinone 8  (cytosol)
   Genes: ((LA_S10_assembly.RAST.CDS.804 or LA_S10_assembly.RAST.CDS.804_mRNA) and (LA_S10_assembly.RAST.CDS.802 or LA_S10_assembly.RAST.CDS.802_mRNA) and (LA_S10_assembly.RAST.CDS.801 or LA_S10_assembly.RAST.CDS.801_mRNA) and (LA_S10_assembly.RAST.CDS.803 or LA_S10_assembly.RAST.CDS.803_mRNA)) or ((LA_S10_assembly.RAST.CDS.3783 or LA_S10_assembly.RAST.CDS.3783_mRNA) and (LA_S10_assembly.RAST.CDS.3782 or LA_S10_assembly.RAST.CDS.3782_mRNA) and (LA_S10_assembly.RAST.CDS.3785 or LA_S10_assembly.RAST.CDS.3785_mRNA))

53. protoporphyrinogen oxidase (anaerobic) (rxn09180_c0), EC 1.3.3.4
   3 Fumarate + ProtoporphyrinogenIX <=> 3 Succinate + Protoporphyrin  (cytosol)
   Genes: (LA_S10_assembly.RAST.CDS.3957 or LA_S10_assembly.RAST.CDS.3957_mRNA) or LA_S10_assembly.RAST.CDS.3957

54. fumarate reductase (rxn08528_c0), EC 1.3.99.1
   Fumarate + 2-Demethylmenaquinol 8 <=> Succinate + 2-Demethylmenaquinone 8  (cytosol)
   Genes: ((LA_S10_assembly.RAST.CDS.804 or LA_S10_assembly.RAST.CDS.804_mRNA) and (LA_S10_assembly.RAST.CDS.802 or LA_S10_assembly.RAST.CDS.802_mRNA) and (LA_S10_assembly.RAST.CDS.801 or LA_S10_assembly.RAST.CDS.801_mRNA) and (LA_S10_assembly.RAST.CDS.803 or LA_S10_assembly.RAST.CDS.803_mRNA)) or ((LA_S10_assembly.RAST.CDS.3783 or LA_S10_assembly.RAST.CDS.3783_mRNA) and (LA_S10_assembly.RAST.CDS.3782 or LA_S10_assembly.RAST.CDS.3782_mRNA) and (LA_S10_assembly.RAST.CDS.3785 or LA_S10_assembly.RAST.CDS.3785_mRNA))

55. O-Succinyl-L-homoserine succinate-lyase (adding cysteine) (rxn01816_c0), EC 2.5.1.48
   Succinate + H+ + Cystathionine <=> L-Cysteine + O-Succinyl-L-homoserine  (cytosol)
   Genes: LA_S10_assembly.RAST.CDS.3807 or LA_S10_assembly.RAST.CDS.3807_mRNA

56. Gly-Cys aminopeptidase (rxn12844_c0), EC 3.4.11.2
   H2O + Gly-Cys <=> Glycine + L-Cysteine  (cytosol)
   Genes: (LA_S10_assembly.RAST.CDS.1880 or LA_S10_assembly.RAST.CDS.1880_mRNA or LA_S10_assembly.RAST.CDS.548 or LA_S10_assembly.RAST.CDS.548_mRNA) or (LA_S10_assembly.RAST.CDS.2504 or LA_S10_assembly.RAST.CDS.2504_mRNA or LA_S10_assembly.RAST.CDS.2993 or LA_S10_assembly.RAST.CDS.2993_mRNA) or (LA_S10_assembly.RAST.CDS.599 or LA_S10_assembly.RAST.CDS.599_mRNA) or LA_S10_assembly.RAST.CDS.702 or (LA_S10_assembly.RAST.CDS.2543 or LA_S10_assembly.RAST.CDS.2543_mRNA) or LA_S10_assembly.RAST.CDS.702

57. aminopeptidase (rxn12637_c0), EC 3.4.13.18
   H2O + gly-asp-L <=> Glycine + L-Aspartate  (cytosol)
   Genes: (LA_S10_assembly.RAST.CDS.1880 or LA_S10_assembly.RAST.CDS.1880_mRNA or LA_S10_assembly.RAST.CDS.548 or LA_S10_assembly.RAST.CDS.548_mRNA) or (LA_S10_assembly.RAST.CDS.2504 or LA_S10_assembly.RAST.CDS.2504_mRNA or LA_S10_assembly.RAST.CDS.2993 or LA_S10_assembly.RAST.CDS.2993_mRNA) or (LA_S10_assembly.RAST.CDS.599 or LA_S10_assembly.RAST.CDS.599_mRNA) or LA_S10_assembly.RAST.CDS.702 or (LA_S10_assembly.RAST.CDS.2543 or LA_S10_assembly.RAST.CDS.2543_mRNA) or LA_S10_assembly.RAST.CDS.702

58. Gly-Phe aminopeptidase (rxn12846_c0), EC 3.4.11.2
   H2O + Gly-Phe <=> Glycine + L-Phenylalanine  (cytosol)
   Genes: (LA_S10_assembly.RAST.CDS.1880 or LA_S10_assembly.RAST.CDS.1880_mRNA or LA_S10_assembly.RAST.CDS.548 or LA_S10_assembly.RAST.CDS.548_mRNA) or (LA_S10_assembly.RAST.CDS.2504 or LA_S10_assembly.RAST.CDS.2504_mRNA or LA_S10_assembly.RAST.CDS.2993 or LA_S10_assembly.RAST.CDS.2993_mRNA) or (LA_S10_assembly.RAST.CDS.599 or LA_S10_assembly.RAST.CDS.599_mRNA) or LA_S10_assembly.RAST.CDS.702 or (LA_S10_assembly.RAST.CDS.2543 or LA_S10_assembly.RAST.CDS.2543_mRNA) or LA_S10_assembly.RAST.CDS.702

59. aminopeptidase (rxn12641_c0), EC 3.4.13.18
   H2O + L-alanylglycine <=> Glycine + L-Alanine  (cytosol)
   Genes: (LA_S10_assembly.RAST.CDS.1880 or LA_S10_assembly.RAST.CDS.1880_mRNA or LA_S10_assembly.RAST.CDS.548 or LA_S10_assembly.RAST.CDS.548_mRNA) or (LA_S10_assembly.RAST.CDS.2504 or LA_S10_assembly.RAST.CDS.2504_mRNA or LA_S10_assembly.RAST.CDS.2993 or LA_S10_assembly.RAST.CDS.2993_mRNA) or (LA_S10_assembly.RAST.CDS.599 or LA_S10_assembly.RAST.CDS.599_mRNA) or LA_S10_assembly.RAST.CDS.702 or (LA_S10_assembly.RAST.CDS.2543 or LA_S10_assembly.RAST.CDS.2543_mRNA) or LA_S10_assembly.RAST.CDS.702

60. Gly-Try aminopeptidase (rxn12847_c0), EC 3.4.11.2
   H2O + Gly-Tyr <=> Glycine + L-Tyrosine  (cytosol)
   Genes: (LA_S10_assembly.RAST.CDS.1880 or LA_S10_assembly.RAST.CDS.1880_mRNA or LA_S10_assembly.RAST.CDS.548 or LA_S10_assembly.RAST.CDS.548_mRNA) or (LA_S10_assembly.RAST.CDS.2504 or LA_S10_assembly.RAST.CDS.2504_mRNA or LA_S10_assembly.RAST.CDS.2993 or LA_S10_assembly.RAST.CDS.2993_mRNA) or (LA_S10_assembly.RAST.CDS.599 or LA_S10_assembly.RAST.CDS.599_mRNA) or LA_S10_assembly.RAST.CDS.702 or (LA_S10_assembly.RAST.CDS.2543 or LA_S10_assembly.RAST.CDS.2543_mRNA) or LA_S10_assembly.RAST.CDS.702

61. aminopeptidase (rxn12646_c0), EC 3.4.13.18
   H2O + Gly-Gln <=> Glycine + L-Glutamine  (cytosol)
   Genes: (LA_S10_assembly.RAST.CDS.1880 or LA_S10_assembly.RAST.CDS.1880_mRNA or LA_S10_assembly.RAST.CDS.548 or LA_S10_assembly.RAST.CDS.548_mRNA) or (LA_S10_assembly.RAST.CDS.2504 or LA_S10_assembly.RAST.CDS.2504_mRNA or LA_S10_assembly.RAST.CDS.2993 or LA_S10_assembly.RAST.CDS.2993_mRNA) or (LA_S10_assembly.RAST.CDS.599 or LA_S10_assembly.RAST.CDS.599_mRNA) or LA_S10_assembly.RAST.CDS.702 or (LA_S10_assembly.RAST.CDS.2543 or LA_S10_assembly.RAST.CDS.2543_mRNA) or LA_S10_assembly.RAST.CDS.702

62. methionyl aminopeptidase (rxn12634_c0)
   H2O + gly-glu-L <=> L-Glutamate + Glycine  (cytosol)
   Genes: (LA_S10_assembly.RAST.CDS.1880 or LA_S10_assembly.RAST.CDS.1880_mRNA or LA_S10_assembly.RAST.CDS.548 or LA_S10_assembly.RAST.CDS.548_mRNA) or (LA_S10_assembly.RAST.CDS.2504 or LA_S10_assembly.RAST.CDS.2504_mRNA or LA_S10_assembly.RAST.CDS.2993 or LA_S10_assembly.RAST.CDS.2993_mRNA) or (LA_S10_assembly.RAST.CDS.599 or LA_S10_assembly.RAST.CDS.599_mRNA) or LA_S10_assembly.RAST.CDS.702 or (LA_S10_assembly.RAST.CDS.2543 or LA_S10_assembly.RAST.CDS.2543_mRNA) or LA_S10_assembly.RAST.CDS.702

63. 10-Formyltetrahydrofolate:L-glutamate ligase (ADP-forming) (rxn01210_c0), EC 6.3.2.12, 6.3.2.17
   ATP + L-Glutamate + 10-Formyltetrahydrofolate => ADP + Phosphate + H+ + 10-Formyl-THF-L-glutamate  (cytosol)
   Genes: LA_S10_assembly.RAST.CDS.2408 and LA_S10_assembly.RAST.CDS.2408

64. Protein synthesis (B. subtilis) (rxn05296_c0)
   0.388589 L-Glutamate + 27.685 H2O + 35.595 ATP + 0.904338 Glycine + 0.759012 L-Alanine + 0.506271 L-Lysine + 0.356206 L-Aspartate + 0.437557 L-Arginine + 0.388589 L-Glutamine + 0.318295 L-Serine + 0.226677 L-Methionine + 0.0837204 L-Tryptophan + 0.274066 L-Phenylalanine + 0.21404 L-Tyrosine + 0.135058 L-Cysteine + 0.665814 L-Leucine + 0.140587 L-Histidine + 0.326983 L-Proline + 0.356206 L-Asparagine + 0.624744 L-Valine + 0.374372 L-Threonine + 0.428869 L-Isoleucine => Protein + 35.595 ADP + 35.595 Phosphate + 35.595 H+  (cytosol)
   Genes: (LA_S10_assembly.RAST.CDS.2975 or LA_S10_assembly.RAST.CDS.2975_mRNA) and (LA_S10_assembly.RAST.CDS.4062 or LA_S10_assembly.RAST.CDS.4062_mRNA) and (LA_S10_assembly.RAST.CDS.601 or LA_S10_assembly.RAST.CDS.601_mRNA) and (LA_S10_assembly.RAST.CDS.4052 or LA_S10_assembly.RAST.CDS.4052_mRNA) and (LA_S10_assembly.RAST.CDS.1498 or LA_S10_assembly.RAST.CDS.1498_mRNA) and (LA_S10_assembly.RAST.CDS.313 or LA_S10_assembly.RAST.CDS.313_mRNA) and (LA_S10_assembly.RAST.CDS.4072 or LA_S10_assembly.RAST.CDS.4072_mRNA) and (LA_S10_assembly.RAST.CDS.2225 or LA_S10_assembly.RAST.CDS.2225_mRNA) and (LA_S10_assembly.RAST.CDS.314 or LA_S10_assembly.RAST.CDS.314_mRNA) and LA_S10_assembly.RAST.CDS.4074 and (LA_S10_assembly.RAST.CDS.4071 or LA_S10_assembly.RAST.CDS.4071_mRNA) and (LA_S10_assembly.RAST.CDS.2673 or LA_S10_assembly.RAST.CDS.2673_mRNA) and (LA_S10_assembly.RAST.CDS.3121 or LA_S10_assembly.RAST.CDS.3121_mRNA) and (LA_S10_assembly.RAST.CDS.4066 or LA_S10_assembly.RAST.CDS.4066_mRNA) and (LA_S10_assembly.RAST.CDS.3468 or LA_S10_assembly.RAST.CDS.3468_mRNA) and (LA_S10_assembly.RAST.CDS.1879 or LA_S10_assembly.RAST.CDS.1879_mRNA) and (LA_S10_assembly.RAST.CDS.4079 or LA_S10_assembly.RAST.CDS.4079_mRNA) and (LA_S10_assembly.RAST.CDS.4050 or LA_S10_assembly.RAST.CDS.4050_mRNA) and (LA_S10_assembly.RAST.CDS.2913 or LA_S10_assembly.RAST.CDS.2913_mRNA) and (LA_S10_assembly.RAST.CDS.3020 or LA_S10_assembly.RAST.CDS.3020_mRNA) and (LA_S10_assembly.RAST.CDS.2910 or LA_S10_assembly.RAST.CDS.2910_mRNA) and (LA_S10_assembly.RAST.CDS.3467 or LA_S10_assembly.RAST.CDS.3467_mRNA) and (LA_S10_assembly.RAST.CDS.634 or LA_S10_assembly.RAST.CDS.634_mRNA) and (LA_S10_assembly.RAST.CDS.4084 or LA_S10_assembly.RAST.CDS.4084_mRNA) and (LA_S10_assembly.RAST.CDS.2261 or LA_S10_assembly.RAST.CDS.2261_mRNA) and (LA_S10_assembly.RAST.CDS.4083 or LA_S10_assembly.RAST.CDS.4083_mRNA) and (LA_S10_assembly.RAST.CDS.2107 or LA_S10_assembly.RAST.CDS.2107_mRNA or LA_S10_assembly.RAST.CDS.3508 or LA_S10_assembly.RAST.CDS.3508_mRNA) and (LA_S10_assembly.RAST.CDS.3039 or LA_S10_assembly.RAST.CDS.3039_mRNA) and (LA_S10_assembly.RAST.CDS.4063 or LA_S10_assembly.RAST.CDS.4063_mRNA) and (LA_S10_assembly.RAST.CDS.4070 or LA_S10_assembly.RAST.CDS.4070_mRNA) and (LA_S10_assembly.RAST.CDS.3261 or LA_S10_assembly.RAST.CDS.3261_mRNA) and (LA_S10_assembly.RAST.CDS.1860 or LA_S10_assembly.RAST.CDS.1860_mRNA) and LA_S10_assembly.RAST.CDS.4085 and (LA_S10_assembly.RAST.CDS.4061 or LA_S10_assembly.RAST.CDS.4061_mRNA) and (LA_S10_assembly.RAST.CDS.4077 or LA_S10_assembly.RAST.CDS.4077_mRNA) and (LA_S10_assembly.RAST.CDS.4073 or LA_S10_assembly.RAST.CDS.4073_mRNA) and (LA_S10_assembly.RAST.CDS.4067 or LA_S10_assembly.RAST.CDS.4067_mRNA) and (LA_S10_assembly.RAST.CDS.4075 or LA_S10_assembly.RAST.CDS.4075_mRNA) and (LA_S10_assembly.RAST.CDS.2323 or LA_S10_assembly.RAST.CDS.2323_mRNA) and LA_S10_assembly.RAST.CDS.3326 and (LA_S10_assembly.RAST.CDS.4049 or LA_S10_assembly.RAST.CDS.4049_mRNA) and (LA_S10_assembly.RAST.CDS.4051 or LA_S10_assembly.RAST.CDS.4051_mRNA) and (LA_S10_assembly.RAST.CDS.3421 or LA_S10_assembly.RAST.CDS.3421_mRNA) and (LA_S10_assembly.RAST.CDS.4068 or LA_S10_assembly.RAST.CDS.4068_mRNA) and (LA_S10_assembly.RAST.CDS.4065 or LA_S10_assembly.RAST.CDS.4065_mRNA) and (LA_S10_assembly.RAST.CDS.853 or LA_S10_assembly.RAST.CDS.853_mRNA) and (LA_S10_assembly.RAST.CDS.2818 or LA_S10_assembly.RAST.CDS.2818_mRNA) and (LA_S10_assembly.RAST.CDS.2531 or LA_S10_assembly.RAST.CDS.2531_mRNA) and (LA_S10_assembly.RAST.CDS.4080 or LA_S10_assembly.RAST.CDS.4080_mRNA) and (LA_S10_assembly.RAST.CDS.316 or LA_S10_assembly.RAST.CDS.316_mRNA) and (LA_S10_assembly.RAST.CDS.4069 or LA_S10_assembly.RAST.CDS.4069_mRNA) and LA_S10_assembly.RAST.CDS.2223 and (LA_S10_assembly.RAST.CDS.1003 or LA_S10_assembly.RAST.CDS.1003_mRNA) and (LA_S10_assembly.RAST.CDS.3262 or LA_S10_assembly.RAST.CDS.3262_mRNA) and (LA_S10_assembly.RAST.CDS.3019 or LA_S10_assembly.RAST.CDS.3019_mRNA) and (LA_S10_assembly.RAST.CDS.2002 or LA_S10_assembly.RAST.CDS.2002_mRNA) and (LA_S10_assembly.RAST.CDS.4087 or LA_S10_assembly.RAST.CDS.4087_mRNA) and (LA_S10_assembly.RAST.CDS.225 or LA_S10_assembly.RAST.CDS.225_mRNA) and (LA_S10_assembly.RAST.CDS.2991 or LA_S10_assembly.RAST.CDS.2991_mRNA) and (LA_S10_assembly.RAST.CDS.4060 or LA_S10_assembly.RAST.CDS.4060_mRNA) and (LA_S10_assembly.RAST.CDS.312 or LA_S10_assembly.RAST.CDS.312_mRNA) and (LA_S10_assembly.RAST.CDS.2222 or LA_S10_assembly.RAST.CDS.2222_mRNA) and (LA_S10_assembly.RAST.CDS.2974 or LA_S10_assembly.RAST.CDS.2974_mRNA) and (LA_S10_assembly.RAST.CDS.4093 or LA_S10_assembly.RAST.CDS.4093_mRNA) and LA_S10_assembly.RAST.CDS.437 and (LA_S10_assembly.RAST.CDS.1049 or LA_S10_assembly.RAST.CDS.3809) and (LA_S10_assembly.RAST.CDS.311 or LA_S10_assembly.RAST.CDS.311_mRNA) and (LA_S10_assembly.RAST.CDS.2005 or LA_S10_assembly.RAST.CDS.2005_mRNA) and (LA_S10_assembly.RAST.CDS.1048 or LA_S10_assembly.RAST.CDS.4082) and (LA_S10_assembly.RAST.CDS.2452 or LA_S10_assembly.RAST.CDS.2452_mRNA) and (LA_S10_assembly.RAST.CDS.4076 or LA_S10_assembly.RAST.CDS.4076_mRNA) and LA_S10_assembly.RAST.CDS.3327 and (LA_S10_assembly.RAST.CDS.4064 or LA_S10_assembly.RAST.CDS.4064_mRNA) and (LA_S10_assembly.RAST.CDS.1490 or LA_S10_assembly.RAST.CDS.1490_mRNA) and (LA_S10_assembly.RAST.CDS.4078 or LA_S10_assembly.RAST.CDS.4078_mRNA)

65. methionyl aminopeptidase (rxn12640_c0)
   H2O + ala-L-glu-L <=> L-Glutamate + L-Alanine  (cytosol)
   Genes: (LA_S10_assembly.RAST.CDS.1880 or LA_S10_assembly.RAST.CDS.1880_mRNA or LA_S10_assembly.RAST.CDS.548 or LA_S10_assembly.RAST.CDS.548_mRNA) or (LA_S10_assembly.RAST.CDS.2504 or LA_S10_assembly.RAST.CDS.2504_mRNA or LA_S10_assembly.RAST.CDS.2993 or LA_S10_assembly.RAST.CDS.2993_mRNA) or (LA_S10_assembly.RAST.CDS.599 or LA_S10_assembly.RAST.CDS.599_mRNA) or LA_S10_assembly.RAST.CDS.702 or (LA_S10_assembly.RAST.CDS.2543 or LA_S10_assembly.RAST.CDS.2543_mRNA) or LA_S10_assembly.RAST.CDS.702

66. gamma glutamyltranspeptidase family protein (rxn02792_c0), EC 2.3.2.2
   L-Glutamate + H+ + L-3-Cyanoalanine => H2O + CO2 + gamma-Glutamyl-3-aminopropiononitrile  (cytosol)
   Genes: LA_S10_assembly.RAST.CDS.1201 or LA_S10_assembly.RAST.CDS.3551

67. methionyl aminopeptidase (rxn12644_c0)
   H2O + ala-L-Thr-L <=> L-Alanine + L-Threonine  (cytosol)
   Genes: (LA_S10_assembly.RAST.CDS.1880 or LA_S10_assembly.RAST.CDS.1880_mRNA or LA_S10_assembly.RAST.CDS.548 or LA_S10_assembly.RAST.CDS.548_mRNA) or (LA_S10_assembly.RAST.CDS.2504 or LA_S10_assembly.RAST.CDS.2504_mRNA or LA_S10_assembly.RAST.CDS.2993 or LA_S10_assembly.RAST.CDS.2993_mRNA) or (LA_S10_assembly.RAST.CDS.599 or LA_S10_assembly.RAST.CDS.599_mRNA) or LA_S10_assembly.RAST.CDS.702 or (LA_S10_assembly.RAST.CDS.2543 or LA_S10_assembly.RAST.CDS.2543_mRNA) or LA_S10_assembly.RAST.CDS.702

68. aminopeptidase (rxn12639_c0), EC 3.4.13.18
   H2O + Ala-Gln <=> L-Alanine + L-Glutamine  (cytosol)
   Genes: (LA_S10_assembly.RAST.CDS.2504 or LA_S10_assembly.RAST.CDS.2504_mRNA or LA_S10_assembly.RAST.CDS.2993 or LA_S10_assembly.RAST.CDS.2993_mRNA) or (LA_S10_assembly.RAST.CDS.599 or LA_S10_assembly.RAST.CDS.599_mRNA) or (LA_S10_assembly.RAST.CDS.2543 or LA_S10_assembly.RAST.CDS.2543_mRNA)

69. aminopeptidase (rxn12633_c0), EC 3.4.13.18
   H2O + ala-L-asp-L <=> L-Alanine + L-Aspartate  (cytosol)
   Genes: (LA_S10_assembly.RAST.CDS.1880 or LA_S10_assembly.RAST.CDS.1880_mRNA or LA_S10_assembly.RAST.CDS.548 or LA_S10_assembly.RAST.CDS.548_mRNA) or (LA_S10_assembly.RAST.CDS.2504 or LA_S10_assembly.RAST.CDS.2504_mRNA or LA_S10_assembly.RAST.CDS.2993 or LA_S10_assembly.RAST.CDS.2993_mRNA) or (LA_S10_assembly.RAST.CDS.599 or LA_S10_assembly.RAST.CDS.599_mRNA) or LA_S10_assembly.RAST.CDS.702 or (LA_S10_assembly.RAST.CDS.2543 or LA_S10_assembly.RAST.CDS.2543_mRNA) or LA_S10_assembly.RAST.CDS.702